Isoquinoline alkaloid biosynthesis in Acidithiobacillus ferrooxidans (strain ATCC 23270 / DSM 14882 / NCIB 8455)
Subsystem of Path2Models BMID000000141497, a genome-scale metabolic model of Acidithiobacillus ferrooxidans (strain ATCC 23270 / DSM 14882 / NCIB 8455). It holds 2 reactions and 2 genes.
The model assigns no subsystems; reactions are grouped by the KEGG pathway of their KEGG reaction, so a group may be only a fragment of its pathway. Arrows are two-way because the pipeline did not curate directions.

reaction | equation | compartment | EC | gene rule | PMID
MNXR32524_i: L-tyrosine:2-oxoglutarate aminotransferase | 2-oxoglutarate + L-tyrosine zwitterion <-> 3-(4-hydroxyphenyl)pyruvate + L-glutamate | intracellular | 2.6.1.1, 2.6.1.5, 2.6.1.57, 2.6.1.9 | AFE_RS09345 or hisC or hisC | -
MNXR14134_i: L-Tyrosine:oxygen oxidoreductase (deaminating) | H(+) + H2O + dioxygen + L-tyrosine zwitterion <-> H(+) + NH4(+) + 3-(4-hydroxyphenyl)pyruvate + hydrogen peroxide | intracellular | 1.4.3.2 | hisC or AFE_RS09345 or hisC | -